Lachnospiraceae oral taxon 107 str F0167 (ModelSEED/AGORA2_models): Starch and sucrose metabolism
Organism: an organism or community that the file does not name
9 reactions and 7 genes.
The model file names no subsystems; reactions are grouped by the subsystem or pathway that their identifiers have in BiGG, VMH, KEGG or MetaCyc, so a group may be only a fragment of its pathway.

reaction | equation | compartment | EC | gene rule | PMID
1,4-beta-D-Glucan glucohydrolase | cellobiose + H2O -> 2 D-glucose | cytoplasm | 3.2.1.21 | HMPREF0491_RS07485 or HMPREF0491_RS07475 | -
beta-glucosidase (methyl-alpha-D-glucoside) | H2O + alpha-Methyl-D-glucoside <-> D-glucose + methanol | cytoplasm | 3.2.1.21 | HMPREF0491_RS07475 or HMPREF0491_RS07485 | -
beta-glucosidase | H2O + beta-Methylglucoside <-> D-glucose + methanol | cytoplasm | 3.2.1.21 | HMPREF0491_RS07485 or HMPREF0491_RS07475 | -
Maltose phosphorylase | Maltose + phosphate <-> beta D-Glucose 1-phosphate + D-glucose | cytoplasm | 2.4.1.8 | (HMPREF0491_RS08315 or HMPREF0491_RS08740) and (HMPREF0491_RS08315 or HMPREF0491_RS08740) | -
alpha,alpha-Trehalose:orthophosphate beta-D-glucosyltransferase | phosphate + Trehalose <-> beta D-Glucose 1-phosphate + D-glucose | cytoplasm | 2.4.1.64 | (HMPREF0491_RS08315 or HMPREF0491_RS08740) and (HMPREF0491_RS08315 or HMPREF0491_RS08740) | -
Maltodextrin glucosidase (dextrin) | Dextrin + 5 H2O -> 6 D-glucose | cytoplasm | 3.2.1.20 | HMPREF0491_RS04805 | -
Glucose-1-phosphate cytidylyltransferase (EC 2.7.7.33) | CTP + D-Glucose 1-phosphate + H+ <-> CDPglucose + Diphosphate | cytoplasm | 2.7.7.33 | HMPREF0491_RS06115 | -
Isomaltose 6-alpha-D-glucanohydrolase | H2O + Isomaltose, Brachiose -> 2 D-glucose | cytoplasm | 3.2.1.10 | HMPREF0491_RS04805 | -
Alpha-Glucosidase | H2O + Maltose -> 2 D-glucose | cytoplasm | 3.2.1.20 | HMPREF0491_RS04805 or HMPREF0491_RS08750 | -